One subsystem of Hyphomicrobium-nitrativorans (paromita98/RECONSTRUCTION-OF-GENOME-SCALE-METABOLIC-MODEL), a genome-scale metabolic model of Hyphomicrobium nitrativorans: 5 reactions and 4 genes.

1. hydrogen-carbonate:L-glutamine amido-ligase (ADP-forming, carbamate-phosphorylating), EC 6.3.5.5, 2.7.2.9
   H2O + 2 ATP + L-Glutamine + H2CO3 => 2 H+ + 2 ADP + Phosphate + L-Glutamate + Carbamoylphosphate  (cytosol)
   Genes: NC_022997_1_2199695_2200861 and NC_022997_1_2202576_2205911

2. Carbamoyl-phosphate:L-ornithine carbamoyltransferase, EC 2.1.3.3
   Carbamoylphosphate + Ornithine => H+ + Phosphate + Citrulline  (cytosol)

3. L-Citrulline:L-aspartate ligase (AMP-forming), EC 6.3.4.5
   ATP + L-Aspartate + Citrulline => 2 H+ + AMP + PPi + L-Argininosuccinate  (cytosol)
   Genes: NC_022997_1_233030_234202

4. 2-(Nomega-L-arginino)succinate arginine-lyase (fumarate-forming), EC 4.3.2.1
   L-Argininosuccinate <=> Fumarate + L-Arginine  (cytosol)
   Genes: NC_022997_1_471721_473121

5. rxn07456, EC 6.3.5.5, 2.7.2.9
   NH3 + 2 ATP + H2CO3 => 2 H+ + 2 ADP + Phosphate + Carbamoylphosphate  (cytosol)
   Genes: NC_022997_1_2199695_2200861 and NC_022997_1_2202576_2205911

Genes: NC_022997_1_2199695_2200861, NC_022997_1_2202576_2205911, NC_022997_1_471721_473121, NC_022997_1_233030_234202

Subsystem: L-arginine biosynthesis IV (archaebacteria)